One subsystem of 242231.10 (emmamglass/PATHGENN), a genome-scale metabolic model of Neisseria gonorrhoeae FA 1090: 4 reactions and 3 genes.
The model file names no subsystems; reactions are grouped by the subsystem or pathway that their identifiers have in BiGG, VMH, KEGG or MetaCyc, so a group may be only a fragment of its pathway.
Identifiers like aql:BXU06_12775 are KEGG genes, often of other species, which seem to stand in for this genome's matching genes.

1. Toluene,NADPH:oxogen oxidoreductase (2-hydroxylating), EC 1.14.13.7
   Toluol + NADPH + O2 + H+ => o-Cresol + H2O + NADP  (cytosol)
   Genes: aql:BXU06_12775

2. o-Cresol,NADPH:oxogen oxidoreductase (2-hydroxylating), EC 1.14.13.7
   NADPH + O2 + H+ + o-Cresol => 3-Methylcatechol + H2O + NADP  (cytosol)
   Genes: aql:BXU06_12775

3. Dienelactone Hydrolase, EC 3.1.1.45
   2-Chloro-5-methyl-cis-dienelactone + H2O <=> 2-Chloro-5-methylmaleylacetate + H+  (cytosol)
   Genes: xba:C7S18_18470 or pkd:F8A10_09165

4. Dienelactone Hydrolase, EC 3.1.1.45
   3-Chloro-2-methylmaleylacetate + H+ => 3-Chloro-2-methyldienelactone + H2O  (cytosol)
   Genes: xba:C7S18_18470 or pkd:F8A10_09165

Genes: aql:BXU06_12775, xba:C7S18_18470, pkd:F8A10_09165

Subsystem: Toluene degradation